AGORA2 Bacillus cereus VDM053: Reactions with no subsystem
Organism: Bacillus cereus VDM053
30 reactions and 73 genes.

1. ATP synthase (four protons for one ATP) (ATPS4), EC 3.6.3.14
   ADP [cytosol] + 4 H+ [extracellular space] + phosphate [cytosol] → ATP [cytosol] + H2O [cytosol] + 3 H+ [cytosol]
   Genes: IKQ_RS29650 and unknown genes and IKQ_RS29665 and (IKQ_RS29685 or IKQ_RS17910 or IKQ_RS05995 or IKQ_RS25065) and IKQ_RS29645 and IKQ_RS29655 and unknown gene and IKQ_RS29660
   MetaNetX MNXR81785

2. cytochrome oxidase bd (ubiquinol-8: 2 protons) (CYTBD), EC 1.10.3.14
   2 H+ [cytosol] + 0.5 O2 [cytosol] + Ubiquinol-8 [cytosol] → H2O [cytosol] + 2 H+ [extracellular space] + Ubiquinone-8 [cytosol]
   Genes: 1053249.3.2124_17.peg or 1053249.3.2125_19.peg or 1053249.3.5129_17.peg or 1053249.3.5130_19.peg or 1053249.3.5931_17.peg or 1053249.3.5932_19.peg
   MetaNetX MNXR55178

3. menaquinol oxidase (7:2 protons) (CYTB_B3), EC 1.10.3.12
   4 H+ [cytosol] + Menaquinol 7 [cytosol] + 0.5 O2 [cytosol] → H2O [cytosol] + 4 H+ [extracellular space] + Menaquinone 7 [cytosol]
   Genes: IKQ_RS04690 and IKQ_RS04685 and IKQ_RS04675 and IKQ_RS04680
   MetaNetX MNXR94323

4. Cytochrome-c reductase (menaquinol 7: 3 protons) (CYOR3), EC 1.10.2.2
   2 Ferricytochrome c [cytosol] + H+ [cytosol] + Menaquinol 7 [cytosol] ⇌ 2 Ferrocytochrome C [cytosol] + 3 H+ [extracellular space] + Menaquinone 7 [cytosol]
   Genes: IKQ_RS08840 and IKQ_RS08845 and IKQ_RS08850
   MetaNetX MNXR94321

5. cytochrome-c oxidase (2 protons) (CYO1b), EC 1.9.3.1
   2 Ferrocytochrome C + 2 H+ + 0.5 O2 → 2 Ferricytochrome c + H2O  (cytosol)
   Genes: IKQ_RS21000 or IKQ_RS20985 or IKQ_RS20995 or IKQ_RS20990
   MetaNetX MNXR68605

6. cytochrome-c oxidase (H+/e- = 2) (CYOO3), EC 1.9.3.1
   2 Ferrocytochrome C [cytosol] + 6 H+ [cytosol] + 0.5 O2 [cytosol] → 2 Ferricytochrome c [cytosol] + H2O [cytosol] + 4 H+ [extracellular space]
   Genes: IKQ_RS21000 and IKQ_RS20985 and IKQ_RS20990 and IKQ_RS20995
   MetaNetX MNXR80471

7. FMNH2-dependent monooxygenase (FDMO), EC 1.14.14.5
   Reduced FMN + Isethionic acid + O2 → FMN + glycolaldehyde + H2O + H+ + Sulfite  (cytosol)
   Genes: IKQ_RS15650 or WP_016129708.1
   MetaNetX MNXR82815

8. FMNH2-dependent monooxygenase (methanesulfonate) (FDMO2), EC 1.14.14.34, 1.14.14.5, 1.14.14.
   Reduced FMN + methanesulfonate + O2 → formaldehyde + FMN + H2O + H+ + Sulfite  (cytosol)
   Genes: WP_016129708.1 or IKQ_RS15650
   MetaNetX MNXR82816

9. FMNH2-dependent monooxygenase (ethanesulfonate) (FDMO3)
   ethanesulfonate + Reduced FMN + O2 → Acetaldehyde + FMN + H2O + H+ + Sulfite  (cytosol)
   Genes: IKQ_RS15650 or WP_016129708.1
   MetaNetX MNXR82817

10. FMNH2-dependent monooxygenase (butanesulfonate) (FDMO4), EC 1.14.14.5
   butanesulfonate + Reduced FMN + O2 → Butanal + FMN + H2O + H+ + Sulfite  (cytosol)
   Genes: IKQ_RS15650 or WP_016129708.1
   MetaNetX MNXR82818

11. FMN-dependent monooxygenase (hexanesulfonate) (FDMO5)
   Reduced FMN + hexanesulfonate + O2 → FMN + H2O + H+ + hexanal + Sulfite  (cytosol)
   Genes: WP_016129708.1 or IKQ_RS15650
   MetaNetX MNXR94327

12. FMNH2-dependent monooxygenase (sulfoacetate) (FDMO6)
   Reduced FMN + O2 + sulfoacetate → FMN + glyoxylate + H2O + H+ + Sulfite  (cytosol)
   Genes: IKQ_RS15650 or WP_016129708.1
   MetaNetX MNXR82820

13. Fe2 NAD oxidoreductase (FE2DH)
   2 Fe2+ + H+ + NAD+ ⇌ 2 Fe3+ + NADH  (cytosol)
   Genes: IKQ_RS28340 or IKQ_RS11100
   MetaNetX MNXR7459

14. bio1
   0.0079397 10-Formyltetrahydrofolate + 0.0079397 2-Demethylmenaquinone 8 + 0.0079397 5-Methyltetrahydrofolate + 0.0079397 acyl carrier protein + 0.0018061 Peptidoglycan polymer (n subunits) + 0.0079397 Adenosylcobalamin + 0.0018061 Anteisoheptadecanoyllipoteichoic acid (n=24), linked, unsubstituted + 0.0018061 Anteisoheptadecanoyllipoteichoic acid (n=24), linked, N-acetyl-D-glucosamine + 0.0018061 Anteisoheptadecanoyllipoteichoic acid (n=24), linked, D-alanine substituted + 0.0018061 Anteisoheptadecanoyllipoteichoic acid (n=24), linked, glucose substituted + 0.26756 L-alanine + 0.0079397 S-Adenosyl-L-methionine + 0.1934 L-arginine + 0.14833 L-asparagine + 0.14833 L-aspartate + 41.2914 ATP + 0.0079397 calcium(2+) + 0.0079397 Chloride + 0.0085871 cardiolipin (tetraoctadecanoyl, n-C18:0) + 0.0085871 cardiolipin (14-methyl-hexadecanoyl, anteiso-C17) + 0.0085871 cardiolipin (15-methyl-hexadecanoyl, iso-C17) + 0.0079397 CoA + 0.0079397 Co2+ + 0.026124 CTP + 0.0079397 Cu2+ + 0.056954 L-cysteine + 0.017255 dATP + 0.0096221 dCTP + 0.0096221 dGTP + DNA replication + 0.017255 dTTP + 0.0079397 FAD + 0.0079397 Fe2+ + 0.0079397 Fe3+ + 0.261 L-glutamine + 0.261 L-glutamate + 0.40933 Glycine + 0.0018061 glycerol teichoic acid (n=45), linked, unsubstituted + 0.0018061 glycerol teichoic acid (n=45), linked, D-ala substituted + 0.0018061 glycerol teichoic acid (n=45), linked, glucose substituted + 0.0079397 Reduced glutathione + 0.042403 GTP + 41.257 H+ + 0.081948 L-histidine + 0.0018061 Isoheptadecanoyllipoteichoic acid (n=24), linked, unsubstituted + 0.0018061 Isoheptadecanoyllipoteichoic acid (n=24), linked, N-acetyl-D-glucosamine + 0.0018061 Isoheptadecanoyllipoteichoic acid (n=24), linked, D-alanine substituted + 0.0018061 Isoheptadecanoyllipoteichoic acid (n=24), linked, glucose substituted + 0.27043 L-isoleucine + 0.0079397 potassium + 0.34746 L-leucine + 0.3237 L-lysine + 0.1135 L-methionine + 0.0079397 magnesium + 0.0079397 Mn2+ + 0.0079397 Menaquinone 8 + 0.0079397 NAD+ + 0.0079397 NADP+ + 0.0085871 phosphatidylethanolamine (dioctadecanoyl, n-C18:0) + 0.0085871 Phosphatidylethanolamine (14-methyl-hexadecanoyl, anteiso-C17) + 0.0085871 Phosphatidylethanolamine (15-methyl-hexadecanoyl, iso-C17) + 0.0085871 Phosphatidylglycerol (dioctadecanoyl, n-C18:0) + 0.0085871 Phosphatidylglycerol (14-methyl-hexadecanoyl, anteiso-C17) + 0.0085871 Phosphatidylglycerol (15-methyl-hexadecanoyl, iso-C17) + 0.17619 L-phenylalanine + 0.0079397 Protoheme + 0.16103 L-proline + Protein biosynthesis + 0.0079397 Putrescine + 0.0079397 Pyridoxal 5-phosphate + 0.0079397 Ubiquinone-8 + 0.0079397 Riboflavin + RNA transcription + 0.21675 L-serine + 0.0079397 Siroheme + 0.0079397 sulfate + 0.0079397 Spermidine + 0.0018061 Stearoyllipoteichoic acid (n=24), linked, unsubstituted + 0.0018061 Stearoyllipoteichoic acid (n=24), linked, N-acetyl-D-glucosamine + 0.0018061 Stearoyllipoteichoic acid (n=24), linked, D-alanine substituted + 0.0018061 Stearoyllipoteichoic acid (n=24), linked, glucose substituted + 0.0018061 minor teichoic acid (acetylgalactosamine glucose phosphate, n=30) + 0.001806 teichuronic acid (GlcA + GalNac, 45 repeating unit) + 0.0079397 5,6,7,8-Tetrahydrofolate + 0.0079397 Thiamine diphosphate + 0.18684 L-threonine + 0.054496 L-tryptophan + 0.11104 L-tyrosine + 0.0018061 Undecaprenyl diphosphate + 0.001806 UDP-D-glucuronate + 0.028225 UTP + 0.30772 L-valine + 0.0079397 Zinc → 0.0072242 Peptidoglycan polymer (n-1 subunits) + 41.257 ADP + 0.0079397 apoprotein + Produced biomass + 0.0079397 Cobinamide + 0.0079397 5,6-Dimethylbenzimidazole + 45.354 H2O + 41.2491 phosphate + 0.1849 Diphosphate  (cytosol)

15. flavin reductase (NAD) (FLVRx), EC 1.5.1.36, 1.5.1.41
   H+ + NADH + Riboflavin → NAD+ + Reduced riboflavin  (cytosol)
   Genes: IKQ_RS22205
   MetaNetX MNXR82867

16. frdo (FRDO), EC 1.18.1.2
   Reduced ferredoxin + NADP+ → Oxidized ferredoxin + H+ + NADPH  (cytosol)
   Genes: WP_000829781.1

17. hydrogenase (ubiquinone-8: 2 protons) (HYD1), EC 1.12.99.6
   Hydrogen [cytosol] + 2 H+ [cytosol] + Ubiquinone-8 [cytosol] → 2 H+ [extracellular space] + Ubiquinol-8 [cytosol]
   Genes: unknown genes and (IKQ_RS25245 or WP_016129171.1 or WP_001286170.1 or IKQ_RS10675 or IKQ_RS29060 or WP_016130879.1) and unknown genes
   MetaNetX MNXR69266

18. NADH dehydrogenase (ubiquinone-8 ) (NADH5), EC 1.6.5.3
   H+ + NADH + Ubiquinone-8 → NAD+ + Ubiquinol-8  (cytosol)
   Genes: IKQ_RS28430 or IKQ_RS27740 or WP_016128745.1 or IKQ_RS27800 or WP_016130779.1 or WP_000215893.1 or IKQ_RS07490 or WP_000856617.1
   MetaNetX MNXR83430

19. NADH dehydrogenase (ubiquinone-8 & 3.5 protons) (NADH6), EC 1.6.5.3
   4.5 H+ [cytosol] + NADH [cytosol] + Ubiquinone-8 [cytosol] → 3.5 H+ [extracellular space] + NAD+ [cytosol] + Ubiquinol-8 [cytosol]
   Genes: (WP_016128957.1 or WP_001182184.1 or IKQ_RS11160) or (IKQ_RS29580 and unknown gene and IKQ_RS29625 and IKQ_RS29590 and IKQ_RS29615 and IKQ_RS29595 and IKQ_RS29575 and unknown gene and IKQ_RS29585 and IKQ_RS29605 and IKQ_RS29610 and unknown gene and IKQ_RS29620 and IKQ_RS29600)
   MetaNetX MNXR83431

20. NADH dehydrogenase (demethylmenaquinone-8 & 2.8 protons) (NADH8), EC 1.6.5.3
   2-Demethylmenaquinone 8 [cytosol] + 3.8 H+ [cytosol] + NADH [cytosol] → 2-Demethylmenaquinol 8 [cytosol] + 2.8 H+ [extracellular space] + NAD+ [cytosol]
   Genes: IKQ_RS11160 or WP_001182184.1 or WP_016128957.1
   MetaNetX MNXR69517

21. NADH dehydrogenase (demethylmenaquinone-8 & 0 protons) (NADH9), EC 1.6.5.3
   2-Demethylmenaquinone 8 + H+ + NADH → 2-Demethylmenaquinol 8 + NAD+  (cytosol)
   Genes: WP_000215893.1 or IKQ_RS07490 or WP_000856617.1 or WP_016130779.1 or IKQ_RS27800 or WP_016128745.1 or IKQ_RS28430 or IKQ_RS27740
   MetaNetX MNXR26765

22. Nitrate reductase (Ubiquinol-8) (NO3R1), EC 1.7.99.4
   2 H+ [cytosol] + Nitrate [cytosol] + Ubiquinol-8 [cytosol] → H2O [cytosol] + 2 H+ [extracellular space] + Nitrite [cytosol] + Ubiquinone-8 [cytosol]
   Genes: 1053249.3.2323_1.peg or 1053249.3.2324_2.peg or 1053249.3.2325_4.peg or 1053249.3.2326_3.peg
   MetaNetX MNXR55771

23. nitrite Reductase (NADH) (NTRIR2x), EC 1.7.1.15
   5 H+ + 3 NADH + Nitrite → 2 H2O + 3 NAD+ + Ammonium  (cytosol)
   Genes: 1053249.3.2342_52.peg or 1053249.3.2343_49.peg
   MetaNetX MNXR83471

24. Nitrite reductase (NADP) (NTRIR2y), EC 1.7.1.4
   5 H+ + 3 NADPH + Nitrite → 2 H2O + 3 NADP+ + Ammonium  (cytosol)
   Genes: 1053249.3.2342_52.peg or 1053249.3.2343_49.peg
   MetaNetX MNXR83472

25. sn-glycerol 3-phosphate:quinone oxidoreductase (SNG3PQOR)
   Glycerol 3-phosphate + Chinone ⇌ Dihydroxyacetone phosphate + Hydroquinone  (cytosol)
   Genes: WP_000672819.1 or WP_001027540.1 or WP_016129022.1

26. Cytochrome oxidase, proton pump (Menaquinol) (CYOmq), EC 1.10.3.12
   4 H+ [cytosol] + Menaquinol 8 [cytosol] + 0.5 O2 [cytosol] → H2O [cytosol] + 4 H+ [extracellular space] + Menaquinone 8 [cytosol]
   Genes: 1053249.3.4267_8.peg or 1053249.3.4268_7.peg or 1053249.3.4269_6.peg or 1053249.3.4270_5.peg

27. NADH dehydrogenase (menaquinone-8 & 0 protons) (NADH10), EC 1.6.5.3
   H+ + Menaquinone 8 + NADH → Menaquinol 8 + NAD+  (cytosol)
   Genes: IKQ_RS27800 or WP_016128745.1 or IKQ_RS28430 or IKQ_RS27740 or IKQ_RS07490 or WP_000215893.1 or WP_000856617.1 or WP_016130779.1
   MetaNetX MNXR83428

28. cytochrome oxidase bd (menaquinol-8: 2 protons) (CYTBD2), EC 1.10.3.12
   2 H+ [cytosol] + Menaquinol 8 [cytosol] + 0.5 O2 [cytosol] → H2O [cytosol] + 2 H+ [extracellular space] + Menaquinone 8 [cytosol]
   Genes: 1053249.3.2124_17.peg or 1053249.3.2125_19.peg or 1053249.3.5129_17.peg or 1053249.3.5130_19.peg or 1053249.3.5931_17.peg or 1053249.3.5932_19.peg
   MetaNetX MNXR68616

29. NADH dehydrogenase (menaquinone-8 & 2 protons) (NADH7), EC 1.6.5.3
   3 H+ [cytosol] + Menaquinone 8 [cytosol] + NADH [cytosol] → 2 H+ [extracellular space] + Menaquinol 8 [cytosol] + NAD+ [cytosol]
   Genes: IKQ_RS11160 or WP_016128957.1 or WP_001182184.1
   MetaNetX MNXR69516

30. Nitrate reductase (Menaquinol-8) (NO3R2), EC 1.7.99.4
   2 H+ [cytosol] + Menaquinol 8 [cytosol] + Nitrate [cytosol] → H2O [cytosol] + 2 H+ [extracellular space] + Menaquinone 8 [cytosol] + Nitrite [cytosol]
   Genes: 1053249.3.2323_1.peg or 1053249.3.2324_2.peg or 1053249.3.2325_4.peg or 1053249.3.2326_3.peg
   MetaNetX MNXR69545

Genes: IKQ_RS29650, IKQ_RS29665, IKQ_RS29685, IKQ_RS17910, IKQ_RS05995, IKQ_RS25065, IKQ_RS29645, IKQ_RS29655, IKQ_RS29660, IKQ_RS21000, IKQ_RS20985, IKQ_RS20995, IKQ_RS20990, IKQ_RS08840, IKQ_RS08845, IKQ_RS08850, 1053249.3.4267_8.peg, 1053249.3.4268_7.peg, 1053249.3.4269_6.peg, 1053249.3.4270_5.peg, 1053249.3.2124_17.peg, 1053249.3.2125_19.peg, 1053249.3.5129_17.peg, 1053249.3.5130_19.peg, 1053249.3.5931_17.peg, 1053249.3.5932_19.peg, IKQ_RS04690, IKQ_RS04685, IKQ_RS04675, IKQ_RS04680, IKQ_RS15650, WP_016129708.1, IKQ_RS28340, IKQ_RS11100, IKQ_RS22205, WP_000829781.1, IKQ_RS25245, WP_016129171.1, WP_001286170.1, IKQ_RS10675, IKQ_RS29060, WP_016130879.1, IKQ_RS27800, WP_016128745.1, IKQ_RS28430, IKQ_RS27740, IKQ_RS07490, WP_000215893.1, WP_000856617.1, WP_016130779.1, WP_016128957.1, WP_001182184.1, IKQ_RS11160, IKQ_RS29580, IKQ_RS29625, IKQ_RS29590, IKQ_RS29615, IKQ_RS29595, IKQ_RS29575, IKQ_RS29585, IKQ_RS29605, IKQ_RS29610, IKQ_RS29620, IKQ_RS29600, 1053249.3.2323_1.peg, 1053249.3.2324_2.peg, 1053249.3.2325_4.peg, 1053249.3.2326_3.peg, 1053249.3.2342_52.peg, 1053249.3.2343_49.peg, WP_000672819.1, WP_001027540.1, WP_016129022.1